metaCycRxns (SysBioChalmers/RAVEN): bacillibactin biosynthesis
Organism: an organism or community that the file does not name
9 reactions.

1. RXN-9377
   ATP + H+ + L-Threonine → (L-threonyl)adenylate + PPi

2. RXN-19452
   (L-threonyl)adenylate + ACP → AMP + H+ + Threonyl-DhbF
   Evidence: PMID 10555976

3. RXN-19461
   DHB-glycyl-DhbF + Threonyl-DhbF → DHB-glycyl-arginyl-DhbF + ACP + H+

4. RXN-19462
   3 DHB-glycyl-arginyl-DhbF → Corynebactin + 3 ACP

5. RXN-19458
   (glycyl)adenylate + ACP → AMP + Glycyl-DhbF
   Evidence: PMID 10555976

6. RXN-19460
   2,3-dihydroxybenzoate-VibB + Glycyl-DhbF → DHB-glycyl-DhbF + ACP + H+

7. RXN-19449
   (2,3-Dihydroxybenzoyl)adenylate + ACP → 2,3-dihydroxybenzoate-VibB + AMP + H+
   Evidence: PMID 11112538

8. RXN-9376
   ATP + Glycine → (glycyl)adenylate + PPi

9. ATP:2,3-dihydroxybenzoate adenylyltransferase (DHBAMPLIG-RXN), EC 2.7.7.58
   2,3-Dihydroxybenzoate + ATP + H+ → (2,3-Dihydroxybenzoyl)adenylate + PPi